One subsystem of Path2Models BMID000000142811, a genome-scale metabolic model of Chlamydia trachomatis L2/434/Bu(f): 1 reaction and 1 gene.
The model assigns no subsystems; reactions are grouped by the KEGG pathway of their KEGG reaction, so a group may be only a fragment of its pathway. Arrows are two-way because the pipeline did not curate directions.

reaction | equation | compartment | EC | gene rule | PMID
D-alanine:D-alanine ligase (ADP-forming) | H(+) + D-alanyl-D-alanine + ADP + phosphate <-> 2 D-alanine zwitterion + ATP | intracellular | 6.3.2.4 | MetaCyc_GJU4_811_MONOMER | -

Subsystem: D-Alanine metabolism